Enterobacter-Hormaechei (paromita98/RECONSTRUCTION-OF-GENOME-SCALE-METABOLIC-MODEL): L-lysine biosynthesis II
Organism: Enterobacter hormaechei
8 reactions and 7 genes.

- ATP + L-Aspartate ⇌ ADP + 4-Phospho-L-aspartate in the cytosol. ATP:L-aspartate 4-phosphotransferase (EC 2.7.2.4), encoded by NZ_CP035385_1_4709570_4707201 or NZ_CP035385_1_640589_643048. KEGG R00480; MetaNetX MNXR96085.
- Phosphate + NADP + L-Aspartate4-semialdehyde ⇌ H+ + NADPH + 4-Phospho-L-aspartate in the cytosol. L-Aspartate-4-semialdehyde:NADP+ oxidoreductase (phosphorylating) (EC 1.2.1.11), encoded by NZ_CP035385_1_4462250_4461153. KEGG R02291; MetaNetX MNXR96039.
- Pyruvate + L-Aspartate4-semialdehyde → H2O + H+ + (2S,4S)-4-Hydroxy-2,3,4,5-tetrahydrodipicolinate in the cytosol. L-Aspartate-4-semialdehyde hydro-lyase (adding pyruvate and cyclizing) (EC 4.3.3.7, 4.2.1.52), encoded by NZ_CP035385_1_3408685_3407810.
- H+ + NADH + (2S,4S)-4-Hydroxy-2,3,4,5-tetrahydrodipicolinate → H2O + NAD + tetrahydrodipicolinate in the cytosol. 2,3,4,5-Tetrahydrodipicolinate:NAD+ oxidoreductase (EC 1.17.1.8, 1.3.1.26), encoded by NZ_CP035385_1_664426_665226.
- H+ + NADPH + (2S,4S)-4-Hydroxy-2,3,4,5-tetrahydrodipicolinate → H2O + NADP + tetrahydrodipicolinate in the cytosol. 2,3,4,5-Tetrahydrodipicolinate:NADP+ oxidoreductase (EC 1.17.1.8, 1.3.1.26), encoded by NZ_CP035385_1_664426_665226.
- H2O + N-acetyl-LL-2,6-diaminopimelate → Acetate + LL-2,6-Diaminopimelate in the cytosol. N6-Acetyl-LL-2,6-diaminoheptanedioate amidohydrolase (EC 3.5.1.47, 3.1.1.62), encoded by NZ_CP035385_1_2463266_2462181. KEGG R02733; MetaNetX MNXR97140.
- LL-2,6-Diaminopimelate ⇌ meso-2,6-Diaminopimelate in the cytosol. LL-2,6-Diaminoheptanedioate 2-epimerase (EC 5.1.1.7), encoded by NZ_CP035385_1_188640_189461. KEGG R02735; MetaNetX MNXR97143.
- H+ + meso-2,6-Diaminopimelate → CO2 + L-Lysine in the cytosol. meso-2,6-diaminoheptanedioate carboxy-lyase (L-lysine-forming) (EC 4.1.1.20), no gene assigned. KEGG R00451; MetaNetX MNXR97141.

Genes: NZ_CP035385_1_4709570_4707201, NZ_CP035385_1_640589_643048, NZ_CP035385_1_4462250_4461153, NZ_CP035385_1_3408685_3407810, NZ_CP035385_1_2463266_2462181, NZ_CP035385_1_188640_189461, NZ_CP035385_1_664426_665226